One subsystem of 504 (emmaatlls/git_repository_emma), a genome-scale metabolic model of an organism or community that the file does not name: 33 reactions and 36 genes.
The model file names no subsystems; reactions are grouped by the subsystem or pathway that their identifiers have in BiGG, VMH, KEGG or MetaCyc, so a group may be only a fragment of its pathway.

1. D-alanine-D-alanine dipeptidase, EC 3.4.13.22
   D-Alanyl-D-alanine + H2O → 2 D-Alanine  (cytosol)
   Genes: BJFLDI_02402

2. Murein D,D-endopeptidase (murein3px4p) (periplasm)
   H2O + Two disacharide linked murein units, tripeptide crosslinked tetrapeptide (A2pm->D-ala) (middle of chain) → Two linked disacharide tetrapeptide and tripeptide murein units (uncrosslinked, middle of chain)  (periplasm)
   Genes: BJFLDI_00692 or BJFLDI_01138 or BJFLDI_02399 or BJFLDI_03460

3. Murein lytic transglycosylase (murein4p3p) (periplasm)
   Two linked disacharide tetrapeptide and tripeptide murein units (uncrosslinked, middle of chain) → N-Acetyl-D-glucosamine(anhydrous)N-Acetylmuramyl-tripeptide + N-Acetyl-D-glucosamine(anhydrous)N-Acetylmuramyl-tetrapeptide  (periplasm)
   Genes: BJFLDI_00257 or BJFLDI_01622 or BJFLDI_02711 or BJFLDI_02842 or BJFLDI_03316 or BJFLDI_04200 or BJFLDI_04481 or BJFLDI_04737 or BJFLDI_05512

4. N-Acetyl-D-glucosamine(anhydrous)N-Acetylmuramyl-tripeptide amidase (periplasm)
   N-Acetyl-D-glucosamine(anhydrous)N-Acetylmuramyl-tripeptide + H2O → L-alanine-D-glutamate-meso-2,6-diaminoheptanedioate + N-Acetyl-D-glucosamine(anhydrous)N-Acetylmuramic acid  (periplasm)
   Genes: BJFLDI_01478 or BJFLDI_02404

5. Tripeptide (LalaDgluMdap) transport via ABC system (periplasm)
   L-alanine-D-glutamate-meso-2,6-diaminoheptanedioate [periplasm] + ATP [cytosol] + H2O [cytosol] → L-alanine-D-glutamate-meso-2,6-diaminoheptanedioate [cytosol] + ADP [cytosol] + H+ [cytosol] + Phosphate [cytosol]
   Genes: BJFLDI_03857

6. L-alanyl-gamma-D-glutamyl-meso-diaminopimelate hydrolase
   L-alanine-D-glutamate-meso-2,6-diaminoheptanedioate + H2O → Meso-2,6-Diaminoheptanedioate + L-alanine-D-glutamate  (cytosol)
   Genes: BJFLDI_01707

7. L-alanyl-gamma-glutamate epimerase, EC 5.1.1.20
   L-alanine-D-glutamate ⇌ L-alanine-L-glutamate  (cytosol)

8. L-alanyl-gamma-L-glutamate peptidase, EC 3.4.13.18
   L-alanine-L-glutamate + H2O → L-Alanine + L-Glutamate  (cytosol)
   Genes: BJFLDI_01337 or BJFLDI_04319

9. UDP-N-acetylmuramate:L-alanyl-gamma-D-glutamyl-meso-diaminopimelate ligase
   L-alanine-D-glutamate-meso-2,6-diaminoheptanedioate + ATP + UDP-N-acetylmuramate → ADP + H+ + Phosphate + UDP-N-acetylmuramoyl-L-alanyl-D-gamma-glutamyl-meso-2,6-diaminopimelate  (cytosol)
   Genes: BJFLDI_01574

10. GlcNAc-anhMurNAc transport in via proton symport (periplasm)
   N-Acetyl-D-glucosamine(anhydrous)N-Acetylmuramic acid [periplasm] + H+ [periplasm] → N-Acetyl-D-glucosamine(anhydrous)N-Acetylmuramic acid [cytosol] + H+ [cytosol]
   Genes: BJFLDI_02407 or BJFLDI_04121

11. N-Acetyl-D-glucosamine(anhydrous)N-Acetylmuramyl beta -1,4-N-acetylglucosaminidase
   N-Acetyl-D-glucosamine(anhydrous)N-Acetylmuramic acid + H2O → N-Acetyl-D-glucosamine + 1,6-anhydrous-N-Acetylmuramate  (cytosol)
   Genes: BJFLDI_01416 or BJFLDI_04122

12. N-acetylglucosamine kinase, EC 2.7.1.59
   N-Acetyl-D-glucosamine + ATP → N-Acetyl-D-glucosamine 6-phosphate + ADP + H+  (cytosol)
   Genes: BJFLDI_01980 or BJFLDI_02405

13. 1,6-anhydrous-N-Acetylmuramate kinase
   1,6-anhydrous-N-Acetylmuramate + ATP + H2O → N-acetylmuramate 6-phosphate + ADP + H+  (cytosol)
   Genes: BJFLDI_03459

14. GlcNAc-anhMurNAc tripeptide transport in via proton symport (periplasm)
   N-Acetyl-D-glucosamine(anhydrous)N-Acetylmuramyl-tripeptide [periplasm] + H+ [periplasm] → N-Acetyl-D-glucosamine(anhydrous)N-Acetylmuramyl-tripeptide [cytosol] + H+ [cytosol]
   Genes: BJFLDI_02407 or BJFLDI_04121

15. N-Acetyl-D-glucosamine(anhydrous)N-Acetylmuramyl-tripeptide beta -1,4-N-acetylglucosaminidase
   N-Acetyl-D-glucosamine(anhydrous)N-Acetylmuramyl-tripeptide + H2O → N-Acetyl-D-glucosamine + 1,6-anhydrous-N-Acetylmuramyl-tripeptide  (cytosol)
   Genes: BJFLDI_01416 or BJFLDI_04122

16. Anhydrous-N-Acetylmuramyl-tripeptide amidase
   1,6-anhydrous-N-Acetylmuramyl-tripeptide + H2O → L-alanine-D-glutamate-meso-2,6-diaminoheptanedioate + 1,6-anhydrous-N-Acetylmuramate  (cytosol)

17. N-Acetyl-D-glucosamine(anhydrous)N-Acetylmuramyl-tetrapeptide amidase (periplasm)
   N-Acetyl-D-glucosamine(anhydrous)N-Acetylmuramyl-tetrapeptide + H2O → L-alanine-D-glutamate-meso-2,6-diaminoheptanedioate-D-alanine + N-Acetyl-D-glucosamine(anhydrous)N-Acetylmuramic acid  (periplasm)
   Genes: BJFLDI_01478 or BJFLDI_02404

18. Tetrapeptide (LalaDgluMdapDala) transport via ABC system (periplasm)
   L-alanine-D-glutamate-meso-2,6-diaminoheptanedioate-D-alanine [periplasm] + ATP [cytosol] + H2O [cytosol] → L-alanine-D-glutamate-meso-2,6-diaminoheptanedioate-D-alanine [cytosol] + ADP [cytosol] + H+ [cytosol] + Phosphate [cytosol]
   Genes: BJFLDI_03857

19. Tetrapeptide L,D-carboxypeptidase
   L-alanine-D-glutamate-meso-2,6-diaminoheptanedioate-D-alanine + H2O → L-alanine-D-glutamate-meso-2,6-diaminoheptanedioate + D-Alanine  (cytosol)
   Genes: BJFLDI_02395 or BJFLDI_05531

20. UDP-N-acetylmuramate:L-alanyl-gamma-D-glutamyl-meso-diaminopimelate-D-alanine ligase
   L-alanine-D-glutamate-meso-2,6-diaminoheptanedioate-D-alanine + ATP + UDP-N-acetylmuramate → ADP + H+ + Phosphate + UDP-N-acetylmuramoyl-L-alanyl-D-gamma-glutamyl-meso-2,6-diaminopimelate-D-alanine  (cytosol)
   Genes: BJFLDI_01574

21. UDP-N-acetylmuramoyl-L-alanyl-D-gamma-glutamyl-meso-2,6-diaminopimelate-D-alanine L,D-carboxypeptidase
   H2O + UDP-N-acetylmuramoyl-L-alanyl-D-gamma-glutamyl-meso-2,6-diaminopimelate-D-alanine → D-Alanine + UDP-N-acetylmuramoyl-L-alanyl-D-gamma-glutamyl-meso-2,6-diaminopimelate  (cytosol)
   Genes: BJFLDI_02395 or BJFLDI_05531

22. GlcNAc-anhMurNAc tetrapeptide transport in via proton symport (periplasm)
   N-Acetyl-D-glucosamine(anhydrous)N-Acetylmuramyl-tetrapeptide [periplasm] + H+ [periplasm] → N-Acetyl-D-glucosamine(anhydrous)N-Acetylmuramyl-tetrapeptide [cytosol] + H+ [cytosol]
   Genes: BJFLDI_02407 or BJFLDI_04121

23. N-Acetyl-D-glucosamine(anhydrous)N-Acetylmuramyl-tetrapeptide L,D-carboxypeptidase
   N-Acetyl-D-glucosamine(anhydrous)N-Acetylmuramyl-tetrapeptide + H2O → D-Alanine + N-Acetyl-D-glucosamine(anhydrous)N-Acetylmuramyl-tripeptide  (cytosol)
   Genes: BJFLDI_02395 or BJFLDI_05531

24. N-Acetyl-D-glucosamine(anhydrous)N-Acetylmuramyl-tetrapeptide beta -1,4-N-acetylglucosaminidase
   N-Acetyl-D-glucosamine(anhydrous)N-Acetylmuramyl-tetrapeptide + H2O → N-Acetyl-D-glucosamine + 1,6-anhydrous-N-Acetylmuramyl-tetrapeptide  (cytosol)
   Genes: BJFLDI_01416 or BJFLDI_04122

25. Anhydrous-N-Acetylmuramyl-tetrapeptide L,D-carboxypeptidase
   1,6-anhydrous-N-Acetylmuramyl-tetrapeptide + H2O → D-Alanine + 1,6-anhydrous-N-Acetylmuramyl-tripeptide  (cytosol)
   Genes: BJFLDI_02395 or BJFLDI_05531

26. Murein D,D-endopeptidase (murein5px4p) (periplasm)
   H2O + Two disacharide linked murein units, pentapeptide crosslinked tetrapeptide (A2pm->D-ala) (middle of chain) → Two linked disacharide pentapeptide and tetrapeptide murein units (uncrosslinked, middle of chain)  (periplasm)
   Genes: BJFLDI_00692 or BJFLDI_01138 or BJFLDI_02399 or BJFLDI_03460

27. Murein D,D-endopeptidase (murein4px4px4p) (periplasm)
   H2O + Three disacharide linked murein units (tetrapeptide crosslinked tetrapeptide (A2pm->D-ala) & tetrapeptide corsslinked tetrapeptide (A2pm->D-ala)) (middle of chain) → Three disacharide linked murein units (tetrapeptide crosslinked tetrapeptide (A2pm->D-ala), one uncrosslinked tetrapaptide) (middle of chain)  (periplasm)
   Genes: BJFLDI_00692 or BJFLDI_01138 or BJFLDI_02399 or BJFLDI_03460

28. Murein lytic transglycosylase (murein4px4p4p) (periplasm)
   Three disacharide linked murein units (tetrapeptide crosslinked tetrapeptide (A2pm->D-ala), one uncrosslinked tetrapaptide) (middle of chain) → N-Acetyl-D-glucosamine(anhydrous)N-Acetylmuramyl-tetrapeptide + Two disacharide linked murein units, tetrapeptide corsslinked tetrapeptide (A2pm->D-ala) (middle of chain)  (periplasm)
   Genes: BJFLDI_00257 or BJFLDI_01622 or BJFLDI_02711 or BJFLDI_02842 or BJFLDI_03316 or BJFLDI_04200 or BJFLDI_04481 or BJFLDI_04737 or BJFLDI_05512

29. Murein D,D-endopeptidase (murein4px4p) (periplasm)
   H2O + Two disacharide linked murein units, tetrapeptide corsslinked tetrapeptide (A2pm->D-ala) (middle of chain) → Two linked disacharide tetrapeptide murein units (uncrosslinked, middle of chain)  (periplasm)
   Genes: BJFLDI_00692 or BJFLDI_01138 or BJFLDI_02399 or BJFLDI_03460

30. Murein lytic transglycosylase (murein4p4p) (periplasm)
   Two linked disacharide tetrapeptide murein units (uncrosslinked, middle of chain) → 2 N-Acetyl-D-glucosamine(anhydrous)N-Acetylmuramyl-tetrapeptide  (periplasm)
   Genes: BJFLDI_00257 or BJFLDI_01622 or BJFLDI_02711 or BJFLDI_02842 or BJFLDI_03316 or BJFLDI_04200 or BJFLDI_04481 or BJFLDI_04737 or BJFLDI_05512

31. Murein L,D-endopeptidase (murein3px3p) (periplasm)
   H2O + Two disacharide linked murein units, tripeptide crosslinked tripeptide (A2pm->A2pm) (middle of chain) → Two linked disacharide tripeptide murein units (uncrosslinked, middle of chain)  (periplasm)
   Genes: BJFLDI_00526 or BJFLDI_01848 or BJFLDI_02107 or BJFLDI_02805 or BJFLDI_04685 or BJFLDI_04686

32. Murein lytic transglycosylase (murein3p3p) (periplasm)
   Two linked disacharide tripeptide murein units (uncrosslinked, middle of chain) → 2 N-Acetyl-D-glucosamine(anhydrous)N-Acetylmuramyl-tripeptide  (periplasm)
   Genes: BJFLDI_00257 or BJFLDI_01622 or BJFLDI_02711 or BJFLDI_02842 or BJFLDI_03316 or BJFLDI_04200 or BJFLDI_04481 or BJFLDI_04737 or BJFLDI_05512

33. Murein L,D-endopeptidase (murein5px3p) (periplasm)
   H2O + Two disacharide linked murein units, pentapeptide corsslinked tripeptide (A2pm->A2pm) (middle of chain) → Two linked disacharide pentapeptide and tripeptide murein units (uncrosslinked, middle of chain)  (periplasm)
   Genes: BJFLDI_00526 or BJFLDI_01848 or BJFLDI_02107 or BJFLDI_02805 or BJFLDI_04685 or BJFLDI_04686

Genes: BJFLDI_03857, BJFLDI_02395, BJFLDI_05531, BJFLDI_01980, BJFLDI_02405, BJFLDI_01478, BJFLDI_02404, BJFLDI_01416, BJFLDI_04122, BJFLDI_02407, BJFLDI_04121, BJFLDI_02402, BJFLDI_03459, BJFLDI_01707, BJFLDI_01337, BJFLDI_04319, BJFLDI_00692, BJFLDI_01138, BJFLDI_02399, BJFLDI_03460, BJFLDI_00526, BJFLDI_01848, BJFLDI_02107, BJFLDI_02805, BJFLDI_04685, BJFLDI_04686, BJFLDI_00257, BJFLDI_01622, BJFLDI_02711, BJFLDI_02842, BJFLDI_03316, BJFLDI_04200, BJFLDI_04481, BJFLDI_04737, BJFLDI_05512, BJFLDI_01574

Subsystem: Murein Recycling